One subsystem of Fischerella-sp-NIES-3754 (paromita98/RECONSTRUCTION-OF-GENOME-SCALE-METABOLIC-MODEL), a genome-scale metabolic model of an organism or community that the file does not name: 5 reactions and 5 genes.

reaction | equation | compartment | EC | gene rule | PMID
Cytidine aminohydrolase | H2O + H+ + Cytidine => NH3 + Uridine | cytosol | 3.5.4.5, 3.5.4.14 | - | -
Uridine ribohydrolase | H2O + Uridine <=> Uracil + D-Ribose | cytosol | 3.2.2.3 | NZ_AP017305_1_1846402_1847958 or NZ_AP017305_1_2326602_2328374 or NZ_AP017305_1_4086852_4085074 or NZ_AP017305_1_4193325_4191667 or NZ_AP017305_1_5127929_5129470 | -
Uridine ribohydrolase | H2O + Uridine <=> Uracil + beta-D-Ribofuranose | cytosol | 3.2.2.3 | NZ_AP017305_1_1846402_1847958 or NZ_AP017305_1_2326602_2328374 or NZ_AP017305_1_4086852_4085074 or NZ_AP017305_1_4193325_4191667 or NZ_AP017305_1_5127929_5129470 | -
Deoxycytidine aminohydrolase | H2O + H+ + Deoxycytidine => NH3 + Deoxyuridine | cytosol | 3.5.4.5, 3.5.4.14 | - | -
5'-deoxy-5-fluorocytidine aminohydrolase | H2O + H+ + 5'-Deoxy-5-fluorocytidine => NH3 + Doxifluridine | cytosol | 3.5.4.5, 3.5.4.14 | - | -

Subsystem: pyrimidine ribonucleosides salvage II